Fatty acid oxidation in Prevotella veroralis DSM 19559
Subsystem of AGORA2 Prevotella veroralis DSM 19559, a genome-scale metabolic model of Prevotella veroralis DSM 19559, version 2.01. It holds 3 reactions and 4 genes.
Reactions are grouped by the subsystem they have in other AGORA2 strains.

1. Acetyl Coenzyme A Carboxylase, EC 6.4.1.2
   Acetyl-CoA + ATP + Bicarbonate → ADP + H+ + Malonyl-CoA + phosphate  (cytoplasm)
   Genes: g.29670.CDS.1420

2. Malonyl Coenzyme A-Acp Transacylase, EC 2.3.1.85
   acyl carrier protein + Malonyl-CoA ⇌ CoA + Malonyl-[acyl-carrier protein]  (cytoplasm)
   Genes: g.29670.CDS.2105

3. Acetyl Coenzyme A Acp Transacylase, EC 2.3.1.38
   acyl carrier protein + Acetyl-CoA ⇌ Acetyl-ACP + CoA  (cytoplasm)
   Genes: g.29670.CDS.195 and g.29670.CDS.1586

Genes: g.29670.CDS.1420, g.29670.CDS.195, g.29670.CDS.1586, g.29670.CDS.2105